Cardiolipin Biosynthesis CL(15:0/i-19:0/a-21:0/i-22:0) (SMP0205487)

Organism: Homo sapiens
Category: Metabolite Pathway / Metabolic

Reactions among these elements
1. Dihydroxyacetone phosphate + NADH => Glycerol 3-phosphate + NAD; catalysed by Glycerol-3-phosphate dehydrogenase [NAD(+)], cytoplasmic (GPD1)
2. Pentadecanoyl-CoA + Glycerol 3-phosphate => Coenzyme A + LysoPA(15:0/0:0); catalysed by Glycerol-3-phosphate acyltransferase (GPAM), glycerol-3-phosphate acyltransferase

Proteins
Glycerol-3-phosphate dehydrogenase [NAD(+)], cytoplasmic (GPD1, P21695); 1-Acyl-sn-glycerol-3-phosphate acyltransferase epsilon (AGPAT5, Q9NUQ2); Phosphatidate cytidylyltransferase 2 (CDS2, O95674); CDP-diacylglycerol--glycerol-3-phosphate 3-phosphatidyltransferase, mitochondrial (PGS1, Q32NB8); Phosphatidylglycerophosphatase and protein-tyrosine phosphatase 1 (PTPMT1, Q8WUK0); Cardiolipin synthase (CRLS1, Q9UJA2); Glycerol-3-phosphate acyltransferase

Genes in the diagram
GPAM

Metabolites
CDP-DG(a-21:0/i-22:0); Coenzyme A; Cytidine monophosphate; Cytidine triphosphate; Dihydroxyacetone phosphate; Glycerol 3-phosphate; Hydrogen Ion; Isononadecanoyl-CoA; LysoPA(15:0/0:0); NAD; NADH; Pentadecanoyl-CoA; PG(16:0/16:0); PGP(15:0/i-19:0); Phosphate; Pyrophosphate; Water

Description
Cardiolipin (CL) is an important component of the inner mitochondrial membrane where it constitutes about 20% of the total lipid composition. It is essential for the optimal function of numerous enzymes that are involved in mitochondrial energy metabolism (Wikipedia). Cardiolipin biosynthesis occurs mainly in the mitochondria, but there also exists an alternative synthesis route for CDP-diacylglycerol that takes place in the endoplasmic reticulum. This second route may supplement this pathway. All membrane-localized enzymes are coloured dark green in the image. First, dihydroxyacetone phosphate (or glycerone phosphate) from glycolysis is used by the cytosolic enzyme glycerol-3-phosphate dehydrogenase [NAD(+)] to synthesize sn-glycerol 3-phosphate. Second, the mitochondrial outer membrane enzyme glycerol-3-phosphate acyltransferase esterifies an acyl-group to the sn-1 position of sn-glycerol 3-phosphate to form 1-acyl-sn-glycerol 3-phosphate (lysophosphatidic acid or LPA). Third, the enzyme 1-acyl-sn-glycerol-3-phosphate acyltransferase converts LPA into phosphatidic acid (PA or 1,2-diacyl-sn-glycerol 3-phosphate) by esterifying an acyl-group to the sn-2 position of the glycerol backbone. PA is then transferred to the inner mitochondrial membrane to continue cardiolipin synthesis. Fourth, magnesium-dependent phosphatidate cytidylyltransferase catalyzes the conversion of PA into CDP-diacylglycerol. Fifth, CDP-diacylglycerol--glycerol-3-phosphate 3-phosphatidyltransferase synthesizes phosphatidylglycerophosphate (PGP). Sixth, phosphatidylglycerophosphatase and protein-tyrosine phosphatase dephosphorylates PGP to form phosphatidylglycerol (PG). Last, cardiolipin synthase catalyzes the synthesis of cardiolipin by transferring a phosphatidyl group from a second CDP-diacylglycerol to PG. It requires a divalent metal cation cofactor.

References
PMID 16678169, PMID 21173190, PMID 22409430, PMID 16460752, PMID 24549054, PMID 7772607, PMID 14702039, PMID 17974005